iVnat (biosustain/iVnat): Limonene and pinene degradation
Organism: an organism or community that the file does not name
3 reactions and 6 genes.
The model file names no subsystems; reactions are grouped by the subsystem or pathway that their identifiers have in BiGG, VMH, KEGG or MetaCyc, so a group may be only a fragment of its pathway.

- trans 2 Methyl 5 isopropylhexa 2 5 dienal + H2O + NAD <=> NADH + 2 H plus + trans 2 Methyl 5 isopropylhexa 2 5 dienoic acid in the cytosol_0. trans-2-Methyl-5-isopropylhexa-2,5-dienal dehydrogenase (EC 1.2.1.-), encoded by PN96_RS03220_CDS_1 or PN96_RS02955_CDS_1 or PN96_RS02955 or PN96_RS03220.
- H2O + cis 2 Methyl 5 isopropylhexa 2 5 dienal + NAD <=> NADH + 2 H plus + cis 2 Methyl 5 isopropylhexa 2 5 dienoic acid in the cytosol_0. cis-2-Methyl-5-isopropylhexa-2,5-dienal dehydrogenase (EC 1.2.1.-), encoded by PN96_RS02955_CDS_1 or PN96_RS03220_CDS_1 or PN96_RS02955 or PN96_RS03220.
- H2O + 3 Isopropylbut 3 enoyl CoA <=> CoA + 2 H plus + 3 Isopropylbut 3 enoic acid in the cytosol_0. 3-Isopropylbut-3-enoyl-CoA thioesterase (EC 3.1.2.-), encoded by PN96_RS16725_CDS_1 or PN96_RS16725.

Genes: PN96_RS03220_CDS_1, PN96_RS02955_CDS_1, PN96_RS02955, PN96_RS03220, PN96_RS16725_CDS_1, PN96_RS16725